One subsystem of Model Exported from COBRA Toolbox (emilpaulitz/PCM), a genome-scale metabolic model of an organism or community that the file does not name: 3 reactions and 4 genes.

1. acetyl-CoA:acetyl-CoA C-acetyltransferase, EC 2.3.1.16, 2.3.1.9
   2 [FA0705] CoA 2:0 [Acetyl coenzyme A] + 4 H+, proton <-> CoA + Acetoacetyl-CoA  (chloroplast)
   Genes: lcl_NC_044371.1_prot_XP_030491029.1_4101 or lcl_NC_044379.1_prot_XP_030482241.1_1415
   Note: Evidence and GPR from Uniprot or BRENDA

2. malonyl-CoA:[acyl-carrier-protein] S-malonyltransferase, EC 2.3.1.39, 2.3.1.85, 2.3.1.86, 2.3.1.-
   [FA0705] CoA 3:1;O2 [Malonyl-Coenzyme A] + holo-[acyl-carrier-protein] <-> CoA + Malonyl-acyl-carrier-protein  (chloroplast)

3. Acyl-[acyl-carrier-protein]:malonyl-[acyl-carrier-protein] C-acyltransferase (decarboxylating), EC 2.3.1.41
   H+, proton + Malonyl-acyl-carrier-protein + Acetyl-[acyl-carrier protein] <-> CO2, carbon dioxide + holo-[acyl-carrier-protein] + [FA0706] 4:0-acp [Acetoacetyl-(acyl-carrier-protein)]  (chloroplast)
   Genes: LOC115697294 or lcl_NC_044378.1_prot_XP_030480101.1_1910

Genes: LOC115697294, lcl_NC_044378.1_prot_XP_030480101.1_1910, lcl_NC_044371.1_prot_XP_030491029.1_4101, lcl_NC_044379.1_prot_XP_030482241.1_1415

Subsystem: Fatty acid metabolism